Citric Acid Cycle in an organism or community that the file does not name
Subsystem of iUMNK88_1353 (pascalaldo/bigg_models_data), a genome-scale metabolic model of an organism or community that the file does not name. It holds 14 reactions and 21 genes.
The model file names no subsystems; reactions are grouped by the subsystem or pathway that their identifiers have in BiGG, VMH, KEGG or MetaCyc, so a group may be only a fragment of its pathway.

- 2-Demethylmenaquinol 8 + Fumarate => 2-Demethylmenaquinone 8 + Succinate in the cytosol. fumarate reductase (EC 1.3.99.1), encoded by UMNK88_5091 and UMNK88_5092 and UMNK88_5093 and UMNK88_5094.
- ATP + CoA + Succinate <=> ADP + Phosphate + Succinyl-CoA in the cytosol. succinyl-CoA synthetase (ADP-forming) (EC 6.2.1.5), encoded by UMNK88_764 and UMNK88_765.
- Fumarate + H2O <=> L-Malate in the cytosol. fumarase (EC 4.2.1.2), encoded by UMNK88_2071 or UMNK88_2069.
- L-Malate + NAD+ <=> H+ + NADH + Oxaloacetate in the cytosol. malate dehydrogenase (EC 1.1.1.299, 1.1.1.37), encoded by UMNK88_3997.
- Acetyl-CoA + H2O + Oxaloacetate => Citrate + CoA + H+ in the cytosol. citrate synthase (EC 2.3.3.1, 2.3.3.16, 2.3.3.3), encoded by UMNK88_756.
- Citrate <=> cis-Aconitate + H2O in the cytosol. aconitase (half-reaction A, Citrate hydro-lyase) (EC 4.2.1.3), encoded by UMNK88_116 or UMNK88_1607.
- cis-Aconitate + H2O <=> Isocitrate in the cytosol. aconitase (half-reaction B, Isocitrate hydro-lyase) (EC 4.2.1.3), encoded by UMNK88_116 or UMNK88_1607.
- Isocitrate + NADP+ <=> 2-Oxoglutarate + CO2 + NADPH in the cytosol. isocitrate dehydrogenase (NADP) (EC 1.1.1.42), encoded by UMNK88_1468.
- 2-Oxoglutarate + CoA + NAD+ => CO2 + NADH + Succinyl-CoA in the cytosol. 2-Oxogluterate dehydrogenase (EC 1.2.1.52, 1.2.4.2, 1.8.1.4), encoded by UMNK88_114 and UMNK88_762 and UMNK88_763.
- Citrate => Acetate + Oxaloacetate in the cytosol. Citrate lyase (EC 4.1.3.6), encoded by (UMNK88_651 and UMNK88_652 and UMNK88_653) and UMNK88_650.
- L-Malate + O2 <=> Hydrogen peroxide + Oxaloacetate in the cytosol. malate oxidase (EC 1.1.5.4), no gene assigned.
- L-Malate + Ubiquinone-8 => Oxaloacetate + Ubiquinol-8 in the cytosol. Malate dehydrogenase (ubiquinone 8 as acceptor), encoded by UMNK88_2758.
- L-Malate + Menaquinone 8 => Menaquinol 8 + Oxaloacetate in the cytosol. Malate dehydrogenase (menaquinone 8 as acceptor), encoded by UMNK88_2758.
- Fumarate + Menaquinol 8 => Menaquinone 8 + Succinate in the cytosol. fumarate reductase, encoded by UMNK88_5091 and UMNK88_5092 and UMNK88_5093 and UMNK88_5094.

Genes: UMNK88_116, UMNK88_1607, UMNK88_114, UMNK88_762, UMNK88_763, UMNK88_651, UMNK88_652, UMNK88_653, UMNK88_650, UMNK88_756, UMNK88_5091, UMNK88_5092, UMNK88_5093, UMNK88_5094, UMNK88_2071, UMNK88_2069, UMNK88_1468, UMNK88_3997, UMNK88_2758, UMNK88_764, UMNK88_765